Terpenoid Biosynthesis in Synechococcus elongatus PCC 7942 = FACHB-805
Subsystem of syneco_glucose_bofdat (SBGlab/GEM-Synechococcus-elongatus-PCC-7942-iMS837), a genome-scale metabolic model of Synechococcus elongatus PCC 7942 = FACHB-805. It holds 3 reactions and 4 genes.
The model file names no subsystems; reactions are grouped by the subsystem or pathway that their identifiers have in BiGG, VMH, KEGG or MetaCyc, so a group may be only a fragment of its pathway.

1. Geranylgeranyl diphosphate reductase (GGDPR), EC 1.3.1.83
   Geranylgeranyl diphosphate + 3 H+ + 3 NADPH → 3 NADP+ + Phytyl diphosphate  (cytosol)
   Genes: Synpcc7942_0385 or Synpcc7942_0508

2. 2-C-methyl-D-erythritol 2,4 cyclodiphosphate dehydratase (ferredoxin utilizing) (MECDPDHf)
   2-C-Methyl-D-erythritol 2,4-cyclodiphosphate + 2 Reduced ferredoxin + H+ → 2 Oxidized ferredoxin + 1-Hydroxy-2-methyl-2-butenyl 4-diphosphate + H2O  (cytosol)
   Genes: Synpcc7942_0713

3. Nonaprenyl-diphosphate synthase (gyeranyl-diphosphate specific) (NPDPS)
   Geranyl diphosphate + 7 Isopentenyl diphosphate → all-trans-Nonaprenyl diphosphate + 7 Diphosphate  (cytosol)
   Genes: Synpcc7942_2362